One subsystem of 158 (SBRG/bigg_models), a genome-scale metabolic model of an organism or community that the file does not name: 224 reactions and 22 genes (part 1 of 2).

reaction | equation | compartment | EC | gene rule | PMID
Acyl-(acyl carrier protein):phosphate acyltransferase (C12:0) | Phosphate + Dodecanoyl-ACP (n-C12:0ACP) + H+ → Dodecanoly-phosphate (n-C12:0) + acyl carrier protein | cytosol | - | S1178 and S1174 | -
Acyl-phosphate:glycerol-3-phosphate acyltransferase (C12:0) | Glycerol 3-phosphate + Dodecanoly-phosphate (n-C12:0) → Phosphate + 1-dodecanoyl-sn-glycerol 3-phosphate + H+ | cytosol | - | S3305 | -
1-tetradecanoyl-sn-glycerol 3-phosphate O-acyltransferase (n-C12:0) | Dodecanoyl-ACP (n-C12:0ACP) + 1-dodecanoyl-sn-glycerol 3-phosphate → acyl carrier protein + 1,2-didodecanoyl-sn-glycerol 3-phosphate | cytosol | 2.3.1.51 | S3266 | -
CDP-diacylglycerol synthetase (n-C12:0) | CTP + 1,2-didodecanoyl-sn-glycerol 3-phosphate + H+ → CDP-1,2-didodecanoylglycerol + Diphosphate | cytosol | 2.7.7.41 | S0168 | -
CDP-Diacylglycerol pyrophostatase (n-C12:0) | H2O + CDP-1,2-didodecanoylglycerol → CMP + 1,2-didodecanoyl-sn-glycerol 3-phosphate + 2 H+ | cytosol | 3.6.1.26 | S3751 | -
Phosphatidate phosphatase (n-C12:0) | H2O + 1,2-didodecanoyl-sn-glycerol 3-phosphate → Phosphate + 1,2-Diacyl-sn-glycerol (didodecanoyl, n-C12:0) | cytosol | - | S1365 | -
Diacylglycerol kinase (n-C12:0) | ATP + 1,2-Diacyl-sn-glycerol (didodecanoyl, n-C12:0) → ADP + 1,2-didodecanoyl-sn-glycerol 3-phosphate + H+ | cytosol | - | S3568 | -
Phosphatidylglycerol synthase (n-C12:0) | Glycerol 3-phosphate + CDP-1,2-didodecanoylglycerol → H+ + CMP + Phosphatidylglycerophosphate (didodecanoyl, n-C12:0) | cytosol | 2.7.8.5 | S2051 | -
Phosphatidylglycerol phosphate phosphatase (n-C14:0) | H2O + Phosphatidylglycerophosphate (didodecanoyl, n-C12:0) → Phosphate + Phosphatidylglycerol (didodecanoyl, n-C12:0) | cytosol | 3.1.3.27 | S1365 or S0363 | -
Lysophospholipase L2 (acyltransferase, 2-acyl-glycerophosphoethanolamine, n-C12:0) | Phosphatidylglycerol (didodecanoyl, n-C12:0) + 2-Acyl-sn-glycero-3-phosphoethanolamine (n-C12:0) → acyl phosphatidylglycerol (n-C12:0) + sn-Glycero-3-phosphoethanolamine | cytosol | - | S3852 | -
Glycerophosphodiester phosphodiesterase (Glycerophosphoethanolamine) | H2O + sn-Glycero-3-phosphoethanolamine → Glycerol 3-phosphate + Ethanolamine + H+ | cytosol | 3.1.4.2, 3.1.4.46 | S4296 | -
Acyl-phosphate:glycerol-3-phosphate acyltransferase (C14:0) | Glycerol 3-phosphate + Tetradecanoyl-phosphate (n-C14:0) → Phosphate + 1-tetradecanoyl-sn-glycerol 3-phosphate + H+ | cytosol | - | S3305 | -
1-tetradecanoyl-sn-glycerol 3-phosphate O-acyltransferase (n-C14:0) | Myristoyl-ACP (n-C14:0ACP) + 1-tetradecanoyl-sn-glycerol 3-phosphate → acyl carrier protein + 1,2-ditetradecanoyl-sn-glycerol 3-phosphate | cytosol | 2.3.1.51 | S3266 | -
CDP-diacylglycerol synthetase (n-C14:0) | 1,2-ditetradecanoyl-sn-glycerol 3-phosphate + CTP + H+ → Diphosphate + CDP-1,2-ditetradecanoylglycerol | cytosol | 2.7.7.41 | S0168 | -
CDP-Diacylglycerol pyrophostatase (n-C14:0) | H2O + CDP-1,2-ditetradecanoylglycerol → 1,2-ditetradecanoyl-sn-glycerol 3-phosphate + 2 H+ + CMP | cytosol | 3.6.1.26 | S3751 | -
Phosphatidate phosphatase (n-C14:0) | H2O + 1,2-ditetradecanoyl-sn-glycerol 3-phosphate → Phosphate + 1,2-Diacyl-sn-glycerol (ditetradecanoyl, n-C14:0) | cytosol | - | S1365 | -
Diacylglycerol kinase (n-C14:0) | ATP + 1,2-Diacyl-sn-glycerol (ditetradecanoyl, n-C14:0) → 1,2-ditetradecanoyl-sn-glycerol 3-phosphate + ADP + H+ | cytosol | - | S3568 | -
Phosphatidylglycerol synthase (n-C14:0) | Glycerol 3-phosphate + CDP-1,2-ditetradecanoylglycerol → Phosphatidylglycerophosphate (ditetradecanoyl, n-C14:0) + CMP + H+ | cytosol | - | S2051 | -
Phosphatidylglycerol phosphate phosphatase (n-C14:0) | H2O + Phosphatidylglycerophosphate (ditetradecanoyl, n-C14:0) → Phosphate + Phosphatidylglycerol (ditetradecanoyl, n-C14:0) | cytosol | - | S1365 or S0363 | -
Lysophospholipase L2 (acyltransferase, 2-acyl-glycerophosphoethanolamine, n-C14:0) | 2-Acyl-sn-glycero-3-phosphoethanolamine (n-C14:0) + Phosphatidylglycerol (ditetradecanoyl, n-C14:0) → acyl phosphatidylglycerol (n-C14:0) + sn-Glycero-3-phosphoethanolamine | cytosol | - | S3852 | -
Lysophospholipase L2 (acyltransferase, 2-acyl-glycerophosphoglycerol, n-C14:0) | Phosphatidylglycerol (ditetradecanoyl, n-C14:0) + 2-Acyl-sn-glycero-3-phosphoglycerol (n-C14:0) → acyl phosphatidylglycerol (n-C14:0) + Glycerophosphoglycerol | cytosol | - | S3852 | -
Glycerophosphodiester phosphodiesterase (Glycerophosphoglycerol) | Glycerophosphoglycerol + H2O → Glycerol 3-phosphate + Glycerol + H+ | cytosol | 3.1.4.46 | S4296 | -
Acyl-phosphate:glycerol-3-phosphate acyltransferase (C14:1) | Glycerol 3-phosphate + Tetradecanoyl-phosphate (n-C14:1) → Phosphate + 1-tetradec-7-enoyl-sn-glycerol 3-phosphate + H+ | cytosol | - | S3305 | -
1-tetradec-7-enoyl-sn-glycerol 3-phosphate O-acyltransferase (n-C14:1) | cis-tetradec-7-enoyl-[acyl-carrier protein] (n-C14:1) + 1-tetradec-7-enoyl-sn-glycerol 3-phosphate → acyl carrier protein + 1,2-ditetradec-7-enoyl-sn-glycerol 3-phosphate | cytosol | 2.3.1.51 | S3266 | -
CDP-diacylglycerol synthetase (n-C14:1) | H+ + 1,2-ditetradec-7-enoyl-sn-glycerol 3-phosphate + CTP → CDP-1,2-ditetradec-7-enoylglycerol + Diphosphate | cytosol | 2.7.7.41 | S0168 | -
CDP-Diacylglycerol pyrophostatase (n-C14:1) | CDP-1,2-ditetradec-7-enoylglycerol + H2O → 1,2-ditetradec-7-enoyl-sn-glycerol 3-phosphate + CMP + 2 H+ | cytosol | 3.6.1.26 | S3751 | -
Phosphatidate phosphatase (n-C14:1) | 1,2-ditetradec-7-enoyl-sn-glycerol 3-phosphate + H2O → 1,2-Diacyl-sn-glycerol (ditetradec-7-enoyl, n-C14:1) + Phosphate | cytosol | - | S1365 | -
Diacylglycerol kinase (n-C14:1) | ATP + 1,2-Diacyl-sn-glycerol (ditetradec-7-enoyl, n-C14:1) → ADP + 1,2-ditetradec-7-enoyl-sn-glycerol 3-phosphate + H+ | cytosol | - | S3568 | -
Phosphatidylglycerol synthase (n-C14:1) | Glycerol 3-phosphate + CDP-1,2-ditetradec-7-enoylglycerol → Phosphatidylglycerophosphate (ditetradec-7-enoyl, n-C14:1) + H+ + CMP | cytosol | - | S2051 | -
Phosphatidylglycerol phosphate phosphatase (n-C14:1) | H2O + Phosphatidylglycerophosphate (ditetradec-7-enoyl, n-C14:1) → Phosphate + Phosphatidylglycerol (ditetradec-7-enoyl, n-C14:1) | cytosol | - | S1365 or S0363 | -
Lysophospholipase L2 (acyltransferase, 2-acyl-glycerophosphoethanolamine, n-C14:1) | Phosphatidylglycerol (ditetradec-7-enoyl, n-C14:1) + 2-Acyl-sn-glycero-3-phosphoethanolamine (n-C14:1) → acyl phosphatidylglycerol (n-C14:1) + sn-Glycero-3-phosphoethanolamine | cytosol | - | S3852 | -
Lysophospholipase L2 (acyltransferase, 2-acyl-glycerophosphoglycerol, n-C14:1) | 2-Acyl-sn-glycero-3-phosphoglycerol (n-C14:1) + Phosphatidylglycerol (ditetradec-7-enoyl, n-C14:1) → Glycerophosphoglycerol + acyl phosphatidylglycerol (n-C14:1) | cytosol | - | S3852 | -
Phosphatidylserine syntase (n-C14:1) | CDP-1,2-ditetradec-7-enoylglycerol + L-Serine → CMP + phosphatidylserine (ditetradec-7-enoyl, n-C14:1) + H+ | cytosol | - | S2820 | -
Phosphatidylserine decarboxylase (n-C14:1) | phosphatidylserine (ditetradec-7-enoyl, n-C14:1) + H+ → phosphatidylethanolamine (ditetradec-7-enoyl, n-C14:1) + CO2 | cytosol | - | S4582 | -
Acyl-phosphate:glycerol-3-phosphate acyltransferase (C16:0) | Glycerol 3-phosphate + Hexadecanoyl-phosphate (n-C16:0) → Phosphate + 1-hexadecanoyl-sn-glycerol 3-phosphate + H+ | cytosol | - | S3305 | -
1-hexadecanoyl-sn-glycerol 3-phosphate O-acyltransferase (n-C16:0) | Palmitoyl-ACP (n-C16:0ACP) + 1-hexadecanoyl-sn-glycerol 3-phosphate → acyl carrier protein + 1,2-dihexadecanoyl-sn-glycerol 3-phosphate | cytosol | 2.3.1.51 | S3266 | -
CDP-diacylglycerol synthetase (n-C16:0) | 1,2-dihexadecanoyl-sn-glycerol 3-phosphate + H+ + CTP → CDP-1,2-dihexadecanoylglycerol + Diphosphate | cytosol | 2.7.7.41 | S0168 | -
CDP-Diacylglycerol pyrophostatase (n-C16:0) | CDP-1,2-dihexadecanoylglycerol + H2O → 2 H+ + 1,2-dihexadecanoyl-sn-glycerol 3-phosphate + CMP | cytosol | 3.6.1.26 | S3751 | -
Phosphatidate phosphatase (n-C16:0) | H2O + 1,2-dihexadecanoyl-sn-glycerol 3-phosphate → Phosphate + 1,2-Diacyl-sn-glycerol (dihexadecanoyl, n-C16:0) | cytosol | 3.1.3.4 | S1365 | -
Diacylglycerol kinase (n-C16:0) | ATP + 1,2-Diacyl-sn-glycerol (dihexadecanoyl, n-C16:0) → ADP + 1,2-dihexadecanoyl-sn-glycerol 3-phosphate + H+ | cytosol | 2.7.1.107 | S3568 | -
Phosphatidylglycerol synthase (n-C16:0) | CDP-1,2-dihexadecanoylglycerol + Glycerol 3-phosphate → H+ + Phosphatidylglycerophosphate (dihexadecanoyl, n-C16:0) + CMP | cytosol | 2.7.8.5 | S2051 | -
Phosphatidylglycerol phosphate phosphatase (n-C16:0) | H2O + Phosphatidylglycerophosphate (dihexadecanoyl, n-C16:0) → Phosphate + Phosphatidylglycerol (dihexadecanoyl, n-C16:0) | cytosol | 3.1.3.27 | S0363 or S1365 | -
Lysophospholipase L2 (acyltransferase, 2-acyl-glycerophosphoethanolamine, n-C16:0) | 2-Acyl-sn-glycero-3-phosphoethanolamine (n-C16:0) + Phosphatidylglycerol (dihexadecanoyl, n-C16:0) → acyl phosphatidylglycerol (n-C16:0) + sn-Glycero-3-phosphoethanolamine | cytosol | - | S3852 | -
Lysophospholipase L2 (acyltransferase, 2-acyl-glycerophosphoglycerol, n-C16:0) | 2-Acyl-sn-glycero-3-phosphoglycerol (n-C16:0) + Phosphatidylglycerol (dihexadecanoyl, n-C16:0) → acyl phosphatidylglycerol (n-C16:0) + Glycerophosphoglycerol | cytosol | - | S3852 | -
Phosphatidylserine syntase (n-C16:0) | CDP-1,2-dihexadecanoylglycerol + L-Serine → H+ + phosphatidylserine (dihexadecanoyl, n-C16:0) + CMP | cytosol | 2.7.8.8 | S2820 | -
Phosphatidylserine decarboxylase (n-C16:0) | phosphatidylserine (dihexadecanoyl, n-C16:0) + H+ → CO2 + phosphatidylethanolamine (dihexadecanoyl, n-C16:0) | cytosol | 4.1.1.65 | S4582 | -
Acyl-phosphate:glycerol-3-phosphate acyltransferase (C16:1) | Glycerol 3-phosphate + Hexadecanoyl-phosphate (n-C16:1) → Phosphate + 1-hexadec-9-enoyl-sn-glycerol 3-phosphate + H+ | cytosol | - | S3305 | -
1-hexadec-7-enoyl-sn-glycerol 3-phosphate O-acyltransferase (n-C16:1) | cis-hexadec-9-enoyl-[acyl-carrier protein] (n-C16:1) + 1-hexadec-9-enoyl-sn-glycerol 3-phosphate → acyl carrier protein + 1,2-dihexadec-9-enoyl-sn-glycerol 3-phosphate | cytosol | 2.3.1.51 | S3266 | -
CDP-diacylglycerol synthetase (n-C16:1) | H+ + CTP + 1,2-dihexadec-9-enoyl-sn-glycerol 3-phosphate → CDP-1,2-dihexadec-9-enoylglycerol + Diphosphate | cytosol | 2.7.7.41 | S0168 | -
CDP-Diacylglycerol pyrophostatase (n-C16:1) | H2O + CDP-1,2-dihexadec-9-enoylglycerol → CMP + 2 H+ + 1,2-dihexadec-9-enoyl-sn-glycerol 3-phosphate | cytosol | 3.6.1.26 | S3751 | -
Phosphatidate phosphatase (n-C16:1) | H2O + 1,2-dihexadec-9-enoyl-sn-glycerol 3-phosphate → Phosphate + 1,2-Diacyl-sn-glycerol (dihexadec-9-enoyl, n-C16:1) | cytosol | - | S1365 | -
Diacylglycerol kinase (n-C16:1) | ATP + 1,2-Diacyl-sn-glycerol (dihexadec-9-enoyl, n-C16:1) → ADP + 1,2-dihexadec-9-enoyl-sn-glycerol 3-phosphate + H+ | cytosol | - | S3568 | -
Phosphatidylglycerol synthase (n-C16:1) | Glycerol 3-phosphate + CDP-1,2-dihexadec-9-enoylglycerol → H+ + Phosphatidylglycerophosphate (dihexadec-9-enoyl, n-C16:1) + CMP | cytosol | 2.7.8.5 | S2051 | -
Phosphatidylglycerol phosphate phosphatase (n-C16:1) | H2O + Phosphatidylglycerophosphate (dihexadec-9-enoyl, n-C16:1) → Phosphate + Phosphatidylglycerol (dihexadec-9-enoyl, n-C16:1) | cytosol | 3.1.3.27 | S1365 or S0363 | -
Cyclopropane fatty acid synthase (Phosphatidylglycerol, n-C16:0) | 2 S-Adenosyl-L-methionine + Phosphatidylglycerol (dihexadec-9-enoyl, n-C16:1) → cyclopropane phosphatidylglycerol (dihexadec-9,10-cyclo-anoyl, n-C16:0 cyclo) + 2 S-Adenosyl-L-homocysteine + 2 H+ | cytosol | 2.1.1.79 | S1821 | -
Lysophospholipase L2 (acyltransferase, 2-acyl-glycerophosphoethanolamine, n-C16:1) | Phosphatidylglycerol (dihexadec-9-enoyl, n-C16:1) + 2-Acyl-sn-glycero-3-phosphoethanolamine (n-C16:1) → acyl phosphatidylglycerol (n-C16:1) + sn-Glycero-3-phosphoethanolamine | cytosol | - | S3852 | -
Lysophospholipase L2 (acyltransferase, 2-acyl-glycerophosphoglycerol, n-C16:1) | Phosphatidylglycerol (dihexadec-9-enoyl, n-C16:1) + 2-Acyl-sn-glycero-3-phosphoglycerol (n-C16:1) → Glycerophosphoglycerol + acyl phosphatidylglycerol (n-C16:1) | cytosol | - | S3852 | -
Phosphatidylserine syntase (n-C16:1) | CDP-1,2-dihexadec-9-enoylglycerol + L-Serine → H+ + CMP + phosphatidylserine (dihexadec-9-enoyl, n-C16:1) | cytosol | 2.7.8.8 | S2820 | -
Phosphatidylserine decarboxylase (n-C16:1) | phosphatidylserine (dihexadec-9-enoyl, n-C16:1) + H+ → phosphatidylethanolamine (dihexadec-9enoyl, n-C16:1) + CO2 | cytosol | 4.1.1.65 | S4582 | -
Cyclopropane fatty acid synthase (Phosphatidylethanolamine, n-C16:0) | 2 S-Adenosyl-L-methionine + phosphatidylethanolamine (dihexadec-9enoyl, n-C16:1) → 2 S-Adenosyl-L-homocysteine + cyclopropane phosphatidylethanolamine (dihexadec-9,10-cyclo-anoyl, n-C16:0 cyclo) + 2 H+ | cytosol | 2.1.1.79 | S1821 | -
Acyl-phosphate:glycerol-3-phosphate acyltransferase (C18:0) | Glycerol 3-phosphate + Octadecanoyl-phosphate (n-C18:0) → Phosphate + 1-octadecanoyl-sn-glycerol 3-phosphate + H+ | cytosol | - | S3305 | -
1-octadecanoyl-sn-glycerol 3-phosphate O-acyltransferase (n-C18:0) | Octadecanoyl-ACP (n-C18:0ACP) + 1-octadecanoyl-sn-glycerol 3-phosphate → 1,2-dioctadecanoyl-sn-glycerol 3-phosphate + acyl carrier protein | cytosol | 2.3.1.51 | S3266 | -
CDP-diacylglycerol synthetase (n-C18:0) | H+ + CTP + 1,2-dioctadecanoyl-sn-glycerol 3-phosphate → CDP-1,2-dioctadecanoylglycerol + Diphosphate | cytosol | 2.7.7.41 | S0168 | -
CDP-Diacylglycerol pyrophostatase (n-C18:0) | CDP-1,2-dioctadecanoylglycerol + H2O → 1,2-dioctadecanoyl-sn-glycerol 3-phosphate + 2 H+ + CMP | cytosol | 3.6.1.26 | S3751 | -
Phosphatidate phosphatase (n-C18:0) | H2O + 1,2-dioctadecanoyl-sn-glycerol 3-phosphate → Phosphate + 1,2-Diacyl-sn-glycerol (dioctadecanoyl, n-C18:0) | cytosol | - | S1365 | -
Diacylglycerol kinase (n-C18:0) | 1,2-Diacyl-sn-glycerol (dioctadecanoyl, n-C18:0) + ATP → H+ + ADP + 1,2-dioctadecanoyl-sn-glycerol 3-phosphate | cytosol | - | S3568 | -
Phosphatidylglycerol synthase (n-C18:0) | Glycerol 3-phosphate + CDP-1,2-dioctadecanoylglycerol → Phosphatidylglycerophosphate (dioctadecanoyl, n-C18:0) + H+ + CMP | cytosol | 2.7.8.5 | S2051 | -
Phosphatidylglycerol phosphate phosphatase (n-C18:0) | H2O + Phosphatidylglycerophosphate (dioctadecanoyl, n-C18:0) → Phosphate + Phosphatidylglycerol (dioctadecanoyl, n-C18:0) | cytosol | 3.1.3.27 | S0363 or S1365 | -
Lysophospholipase L2 (acyltransferase, 2-acyl-glycerophosphoethanolamine, n-C18:0) | 2-Acyl-sn-glycero-3-phosphoethanolamine (n-C18:0) + Phosphatidylglycerol (dioctadecanoyl, n-C18:0) → acyl phosphatidylglycerol (n-C18:0) + sn-Glycero-3-phosphoethanolamine | cytosol | - | S3852 | -
Lysophospholipase L2 (acyltransferase, 2-acyl-glycerophosphoglycerol, n-C18:0) | 2-Acyl-sn-glycero-3-phosphoglycerol (n-C18:0) + Phosphatidylglycerol (dioctadecanoyl, n-C18:0) → Glycerophosphoglycerol + acyl phosphatidylglycerol (n-C18:0) | cytosol | - | S3852 | -
Phosphatidylserine syntase (n-C18:0) | CDP-1,2-dioctadecanoylglycerol + L-Serine → phosphatidylserine (dioctadecanoyl, n-C18:0) + H+ + CMP | cytosol | 2.7.8.8 | S2820 | -
Phosphatidylserine decarboxylase (n-C18:0) | phosphatidylserine (dioctadecanoyl, n-C18:0) + H+ → CO2 + phosphatidylethanolamine (dioctadecanoyl, n-C18:0) | cytosol | 4.1.1.65 | S4582 | -
Acyl-phosphate:glycerol-3-phosphate acyltransferase (C18:1) | Glycerol 3-phosphate + Octadecanoyl-phosphate (n-C18:1) → Phosphate + 1-octadec-11-enoyl-sn-glycerol 3-phosphate + H+ | cytosol | - | S3305 | -
1-octadec-7-enoyl-sn-glycerol 3-phosphate O-acyltransferase (n-C18:1) | cis-octadec-11-enoyl-[acyl-carrier protein] (n-C18:1) + 1-octadec-11-enoyl-sn-glycerol 3-phosphate → acyl carrier protein + 1,2-dioctadec-11-enoyl-sn-glycerol 3-phosphate | cytosol | 2.3.1.51 | S3266 | -
CDP-diacylglycerol synthetase (n-C18:1) | 1,2-dioctadec-11-enoyl-sn-glycerol 3-phosphate + H+ + CTP → CDP-1,2-dioctadec-11-enoylglycerol + Diphosphate | cytosol | 2.7.7.41 | S0168 | -
CDP-Diacylglycerol pyrophostatase (n-C18:1) | H2O + CDP-1,2-dioctadec-11-enoylglycerol → CMP + 1,2-dioctadec-11-enoyl-sn-glycerol 3-phosphate + 2 H+ | cytosol | 3.6.1.26 | S3751 | -
Phosphatidate phosphatase (n-C18:1) | H2O + 1,2-dioctadec-11-enoyl-sn-glycerol 3-phosphate → Phosphate + 1,2-Diacyl-sn-glycerol (dioctadec-11-enoyl, n-C18:1) | cytosol | - | S1365 | -
Diacylglycerol kinase (n-C18:1) | ATP + 1,2-Diacyl-sn-glycerol (dioctadec-11-enoyl, n-C18:1) → ADP + 1,2-dioctadec-11-enoyl-sn-glycerol 3-phosphate + H+ | cytosol | - | S3568 | -
Phosphatidylglycerol synthase (n-C18:1) | Glycerol 3-phosphate + CDP-1,2-dioctadec-11-enoylglycerol → H+ + Phosphatidylglycerophosphate (dioctadec-11-enoyl, n-C18:1) + CMP | cytosol | 2.7.8.5 | S2051 | -
Phosphatidylglycerol phosphate phosphatase (n-C18:1) | H2O + Phosphatidylglycerophosphate (dioctadec-11-enoyl, n-C18:1) → Phosphate + Phosphatidylglycerol (dioctadec-11-enoyl, n-C18:1) | cytosol | 3.1.3.27 | S1365 or S0363 | -
Cyclopropane fatty acid synthase (Phosphatidylglycerol, n-C18:0) | 2 S-Adenosyl-L-methionine + Phosphatidylglycerol (dioctadec-11-enoyl, n-C18:1) → cyclopropane phosphatidylglycerol (dioctadec-11,12-cyclo-anoyl, n-C18:0 cyclo) + 2 S-Adenosyl-L-homocysteine + 2 H+ | cytosol | 2.1.1.79 | S1821 | -
Lysophospholipase L2 (acyltransferase, 2-acyl-glycerophosphoethanolamine, n-C18:1) | Phosphatidylglycerol (dioctadec-11-enoyl, n-C18:1) + 2-Acyl-sn-glycero-3-phosphoethanolamine (n-C18:1) → sn-Glycero-3-phosphoethanolamine + acyl phosphatidylglycerol (n-C18:1) | cytosol | - | S3852 | -
Lysophospholipase L2 (acyltransferase, 2-acyl-glycerophosphoglycerol, n-C18:1) | Phosphatidylglycerol (dioctadec-11-enoyl, n-C18:1) + 2-Acyl-sn-glycero-3-phosphoglycerol (n-C18:1) → Glycerophosphoglycerol + acyl phosphatidylglycerol (n-C18:1) | cytosol | - | S3852 | -
Phosphatidylserine syntase (n-C18:1) | CDP-1,2-dioctadec-11-enoylglycerol + L-Serine → H+ + CMP + phosphatidylserine (dioctadec-11-enoyl, n-C18:1) | cytosol | 2.7.8.8 | S2820 | -
Phosphatidylserine decarboxylase (n-C18:1) | H+ + phosphatidylserine (dioctadec-11-enoyl, n-C18:1) → CO2 + phosphatidylethanolamine (dioctadec-11-enoyl, n-C18:1) | cytosol | 4.1.1.65 | S4582 | -
Cyclopropane fatty acid synthase (Phosphatidylethanolamine, n-C18:0) | phosphatidylethanolamine (dioctadec-11-enoyl, n-C18:1) + 2 S-Adenosyl-L-methionine → 2 S-Adenosyl-L-homocysteine + cyclopropane phosphatidylethanolamine (dioctadec-11,12-cyclo-anoyl, n-C18:0 cyclo) + 2 H+ | cytosol | 2.1.1.79 | S1821 | -
Glycerol-3-phosphate acyltransferase (C12:0) | Glycerol 3-phosphate + Dodecanoyl-ACP (n-C12:0ACP) → acyl carrier protein + 1-dodecanoyl-sn-glycerol 3-phosphate | cytosol | 2.3.1.15 | S1178 and S3567 | -
Glycerol-3-phosphate acyltransferase (C14:0) | Glycerol 3-phosphate + Myristoyl-ACP (n-C14:0ACP) → 1-tetradecanoyl-sn-glycerol 3-phosphate + acyl carrier protein | cytosol | 2.3.1.15 | S1178 and S3567 | -
Glycerol-3-phosphate acyltransferase (C14:1) | Glycerol 3-phosphate + cis-tetradec-7-enoyl-[acyl-carrier protein] (n-C14:1) → 1-tetradec-7-enoyl-sn-glycerol 3-phosphate + acyl carrier protein | cytosol | 2.3.1.15 | S1178 and S3567 | -
Glycerol-3-phosphate acyltransferase (C16:0) | Glycerol 3-phosphate + Palmitoyl-ACP (n-C16:0ACP) → 1-hexadecanoyl-sn-glycerol 3-phosphate + acyl carrier protein | cytosol | 2.3.1.15 | S1178 and S3567 | -
Glycerol-3-phosphate acyltransferase (C16:1) | Glycerol 3-phosphate + cis-hexadec-9-enoyl-[acyl-carrier protein] (n-C16:1) → 1-hexadec-9-enoyl-sn-glycerol 3-phosphate + acyl carrier protein | cytosol | 2.3.1.15 | S1178 and S3567 | -
Glycerol-3-phosphate acyltransferase (C18:0) | Octadecanoyl-ACP (n-C18:0ACP) + Glycerol 3-phosphate → acyl carrier protein + 1-octadecanoyl-sn-glycerol 3-phosphate | cytosol | 2.3.1.15 | S1178 and S3567 | -
Glycerol-3-phosphate acyltransferase (C18:1) | Glycerol 3-phosphate + cis-octadec-11-enoyl-[acyl-carrier protein] (n-C18:1) → acyl carrier protein + 1-octadec-11-enoyl-sn-glycerol 3-phosphate | cytosol | 2.3.1.15 | S1178 and S3567 | -
Phosphatidylserine syntase (n-C14:0) | L-Serine + CDP-1,2-ditetradecanoylglycerol → CMP + phosphatidylserine (ditetradecanoyl, n-C14:0) + H+ | cytosol | - | S2820 | -
Phosphatidylserine decarboxylase (n-C14:0) | H+ + phosphatidylserine (ditetradecanoyl, n-C14:0) → phosphatidylethanolamine (ditetradecanoyl, n-C14:0) + CO2 | cytosol | - | S4582 | -
Lysophospholipase L2 (acyltransferase, 2-acyl-glycerophosphoglycerol, n-C12:0) | 2-Acyl-sn-glycero-3-phosphoglycerol (n-C12:0) + Phosphatidylglycerol (didodecanoyl, n-C12:0) → Glycerophosphoglycerol + acyl phosphatidylglycerol (n-C12:0) | cytosol | - | S3852 | -
Phosphatidylserine syntase (n-C12:0) | CDP-1,2-didodecanoylglycerol + L-Serine → CMP + phosphatidylserine (didodecanoyl, n-C12:0) + H+ | cytosol | 2.7.8.8 | S2820 | -
Phosphatidylserine decarboxylase (n-C12:0) | H+ + phosphatidylserine (didodecanoyl, n-C12:0) → CO2 + phosphatidylethanolamine (didodecanoyl, n-C12:0) | cytosol | 4.1.1.65 | S4582 | -
Acylphosphatase (C12:0) | H2O + Dodecanoly-phosphate (n-C12:0) → Phosphate + Dodecanoate (n-C12:0) + 2 H+ | cytosol | - | S1036 | -
2-acyl-glycerophospho-ethanolamine acyltransferase (n-C12:0) | 2-Acyl-sn-glycero-3-phosphoethanolamine (n-C12:0) + Dodecanoate (n-C12:0) + ATP → Diphosphate + phosphatidylethanolamine (didodecanoyl, n-C12:0) + AMP | cytosol | - | S3044 | -
2-acyl-glycerophospho-glycerol acyltransferase (n-C12:0) | 2-Acyl-sn-glycero-3-phosphoglycerol (n-C12:0) + ATP + Dodecanoate (n-C12:0) → Diphosphate + Phosphatidylglycerol (didodecanoyl, n-C12:0) + AMP | cytosol | - | S3044 | -
Acyl-(acyl carrier protein):phosphate acyltransferase (C14:0) | Phosphate + Myristoyl-ACP (n-C14:0ACP) + H+ → acyl carrier protein + Tetradecanoyl-phosphate (n-C14:0) | cytosol | - | S1178 and S1174 | -
Acylphosphatase (C14:0) | H2O + Tetradecanoyl-phosphate (n-C14:0) → Phosphate + 2 H+ + tetradecanoate (n-C14:0) | cytosol | - | S1036 | -
2-acyl-glycerophospho-ethanolamine acyltransferase (n-C14:0) | 2-Acyl-sn-glycero-3-phosphoethanolamine (n-C14:0) + tetradecanoate (n-C14:0) + ATP → Diphosphate + phosphatidylethanolamine (ditetradecanoyl, n-C14:0) + AMP | cytosol | - | S3044 | -
2-acyl-glycerophospho-glycerol acyltransferase (n-C14:0) | 2-Acyl-sn-glycero-3-phosphoglycerol (n-C14:0) + ATP + tetradecanoate (n-C14:0) → Phosphatidylglycerol (ditetradecanoyl, n-C14:0) + Diphosphate + AMP | cytosol | - | S3044 | -
Acyl-(acyl carrier protein):phosphate acyltransferase (C14:1) | Phosphate + cis-tetradec-7-enoyl-[acyl-carrier protein] (n-C14:1) + H+ → Tetradecanoyl-phosphate (n-C14:1) + acyl carrier protein | cytosol | - | S1178 and S1174 | -
Acylphosphatase (C14:1) | H2O + Tetradecanoyl-phosphate (n-C14:1) → Phosphate + tetradecenoate (n-C14:1) + 2 H+ | cytosol | - | S1036 | -
2-acyl-glycerophospho-ethanolamine acyltransferase (n-C14:1) | ATP + tetradecenoate (n-C14:1) + 2-Acyl-sn-glycero-3-phosphoethanolamine (n-C14:1) → Diphosphate + AMP + phosphatidylethanolamine (ditetradec-7-enoyl, n-C14:1) | cytosol | - | S3044 | -
2-acyl-glycerophospho-glycerol acyltransferase (n-C14:1) | 2-Acyl-sn-glycero-3-phosphoglycerol (n-C14:1) + tetradecenoate (n-C14:1) + ATP → AMP + Phosphatidylglycerol (ditetradec-7-enoyl, n-C14:1) + Diphosphate | cytosol | - | S3044 | -
Acyl-(acyl carrier protein):phosphate acyltransferase (C16:0) | Palmitoyl-ACP (n-C16:0ACP) + Phosphate + H+ → acyl carrier protein + Hexadecanoyl-phosphate (n-C16:0) | cytosol | - | S1178 and S1174 | -
Acylphosphatase (C16:0) | H2O + Hexadecanoyl-phosphate (n-C16:0) → Phosphate + Hexadecanoate (n-C16:0) + 2 H+ | cytosol | - | S1036 | -
2-acyl-glycerophospho-ethanolamine acyltransferase (n-C16:0) | ATP + 2-Acyl-sn-glycero-3-phosphoethanolamine (n-C16:0) + Hexadecanoate (n-C16:0) → AMP + phosphatidylethanolamine (dihexadecanoyl, n-C16:0) + Diphosphate | cytosol | 2.3.1.40 | S3044 | -
2-acyl-glycerophospho-glycerol acyltransferase (n-C16:0) | ATP + Hexadecanoate (n-C16:0) + 2-Acyl-sn-glycero-3-phosphoglycerol (n-C16:0) → AMP + Phosphatidylglycerol (dihexadecanoyl, n-C16:0) + Diphosphate | cytosol | - | S3044 | -

Subsystem: Glycerophospholipid Metabolism